GCA_000012845.1 (dienerlab/2026_strain_course): EXC-STARCH-N27
Organism: an organism or community that the file does not name
14 reactions and 7 genes.

1. ATP phosphohydrolase (protein-secreting), EC 7.1.2.2
   H2O + ATP => H+ + ADP + Phosphate  (cytosol)
   Genes: CP000140_1_264 or CP000140_1_825 or CP000140_1_1679
   KEGG R00086; MetaNetX MNXR96131

2. ATP phosphohydrolase (disaccharide-importing), EC 7.5.2.1
   H2O [cytosol] + ATP [cytosol] + Amylotriose [extracellular space] => H+ [cytosol] + ADP [cytosol] + Phosphate [cytosol] + Amylotriose [cytosol]
   Genes: CP000140_1_1679
   MetaNetX MNXR101358

3. alpha-amylase, EC 3.2.1.1
   Starch <=> Dextrin  (cytosol)
   Genes: CP000140_1_942 or CP000140_1_943

4. alpha or beta glcosidase (acting on maltotridecaose), EC 3.2.1.1
   6 H2O + Maltotridecaose-e0 => D-Glucose + 6 Maltose  (extracellular space)
   Genes: CP000140_1_942 or CP000140_1_943

5. Maltose-ABC transport, EC 3.6.3.18, 3.6.3.19, 3.A.1.1.-
   H2O [cytosol] + ATP [cytosol] + Maltose [extracellular space] => H+ [cytosol] + Maltose [cytosol] + ADP [cytosol] + Phosphate [cytosol]
   Genes: CP000140_1_1679
   MetaNetX MNXR101362

6. alpha or beta glcosidase (acting on maltooctaose), EC 3.2.1.1
   3 H2O + Maltooctaose-e0 => 4 Maltose  (extracellular space)
   Genes: CP000140_1_942 or CP000140_1_943

7. alpha or beta glcosidase (acting on maltohexose), EC 3.2.1.1
   2 H2O + Maltohexaose-e0 => 3 Maltose  (extracellular space)
   Genes: CP000140_1_942 or CP000140_1_943

8. alpha or beta glcosidase (acting on maltoundecaose), EC 3.2.1.1
   5 H2O + Maltoundecaose-e0 => D-Glucose + 5 Maltose  (extracellular space)
   Genes: CP000140_1_942 or CP000140_1_943

9. gamma-amylase (exo, acting on n=27 starch), EC 3.2.1.3
   26 H2O + starch (n=27, 3xalpha1-6, 23xalpha1-4)-e0 => 27 D-Glucose  (extracellular space)
   Genes: CP000140_1_2895 or CP000140_1_3152

10. gamma-amylase (exo, acting on maltotridecaose), EC 3.2.1.3
   12 H2O + Maltotridecaose-e0 => 13 D-Glucose  (extracellular space)
   Genes: CP000140_1_2895 or CP000140_1_3152

11. gamma-amylase (exo, acting on Maltoundecaose), EC 3.2.1.3
   10 H2O + Maltoundecaose-e0 => 11 D-Glucose  (extracellular space)
   Genes: CP000140_1_2895 or CP000140_1_3152

12. gamma-amylase (exo, acting on Maltooctaose), EC 3.2.1.3
   7 H2O + Maltooctaose-e0 => 8 D-Glucose  (extracellular space)
   Genes: CP000140_1_2895 or CP000140_1_3152

13. gamma-amylase (exo, acting on Maltohexaose), EC 3.2.1.3
   5 H2O + Maltohexaose-e0 => 6 D-Glucose  (extracellular space)
   Genes: CP000140_1_2895 or CP000140_1_3152

14. gamma-amylase (exo, acting on n=19 starch), EC 3.2.1.3
   18 H2O + starch (n=19, 3xalpha1-6, 15xalpha1-4)-e0 => 19 D-Glucose  (extracellular space)
   Genes: CP000140_1_2895 or CP000140_1_3152

Genes: CP000140_1_264, CP000140_1_825, CP000140_1_1679, CP000140_1_942, CP000140_1_943, CP000140_1_2895, CP000140_1_3152